sporopollenin precursors biosynthesis in an organism or community that the file does not name
Subsystem of MAG9 (Sahak212/metabolic_models), a genome-scale metabolic model of an organism or community that the file does not name. It holds 47 reactions and 1 gene.

- ATP + CoA + Butyrate => PPi + H+ + AMP + Butyryl-CoA in the cytosol. Butanoate:CoA ligase (AMP-forming) (EC 6.2.1.2, 6.2.1.3), encoded by contig_201_pilon_pilon_773560_771998.
- ATP + CoA + fa1 => PPi + AMP + fa1coa in the cytosol. FACOAL140(ISO) (EC 6.2.1.2, 6.2.1.3), encoded by contig_201_pilon_pilon_773560_771998.
- ATP + CoA + fa4 => PPi + AMP + fa4coa in the cytosol. FACOAL150(anteiso) (EC 6.2.1.2, 6.2.1.3), encoded by contig_201_pilon_pilon_773560_771998.
- ATP + CoA + fa3 => PPi + AMP + fa3coa in the cytosol. FACOAL150(ISO) (EC 6.2.1.2, 6.2.1.3), encoded by contig_201_pilon_pilon_773560_771998.
- ATP + CoA + fa6 => PPi + AMP + fa6coa in the cytosol. FACOAL160(ISO) (EC 6.2.1.2, 6.2.1.3), encoded by contig_201_pilon_pilon_773560_771998.
- ATP + CoA + fa12 => PPi + AMP + fa12coa in the cytosol. FACOAL170(anteiso) (EC 6.2.1.2, 6.2.1.3), encoded by contig_201_pilon_pilon_773560_771998.
- ATP + CoA + fa11 => PPi + AMP + fa11coa in the cytosol. FACOAL170(ISO) (EC 6.2.1.2, 6.2.1.3), encoded by contig_201_pilon_pilon_773560_771998.
- ATP [cytosol] + CoA [cytosol] + H+ [extracellular space] + Decanoate [extracellular space] => PPi [cytosol] + 2 H+ [cytosol] + AMP [cytosol] + Decanoyl-CoA [cytosol]. fatty-acid-CoA ligase (decanoate transport via vectoral Co-A coupling) (EC 6.2.1.2, 6.2.1.3), encoded by contig_201_pilon_pilon_773560_771998.
- H2O + Decanoyl-CoA => H+ + CoA + Decanoate in the cytosol. decanoyl-CoA hydrolase (EC 3.1.2.2), no gene assigned.
- ATP + CoA + Decanoate => PPi + H+ + AMP + Decanoyl-CoA in the cytosol. fatty-acid--CoA ligase (decanoate), peroxisomal (EC 6.2.1.2, 6.2.1.3), encoded by contig_201_pilon_pilon_773560_771998.
- ATP [cytosol] + CoA [cytosol] + H+ [extracellular space] + ddca [extracellular space] => PPi [cytosol] + 2 H+ [cytosol] + AMP [cytosol] + Lauroyl-CoA [cytosol]. fatty-acid-CoA ligase (dodecanoate transport via vectoral Co-A coupling) (EC 6.2.1.2, 6.2.1.3), encoded by contig_201_pilon_pilon_773560_771998.
- H2O + Lauroyl-CoA => H+ + CoA + ddca in the cytosol. lauroyl-CoA hydrolase (EC 3.1.2.2), no gene assigned.
- ATP + CoA + ddca => PPi + H+ + AMP + Lauroyl-CoA in the cytosol. acyl-coenzyme A ligase (EC 6.2.1.2, 6.2.1.3), encoded by contig_201_pilon_pilon_773560_771998.
- ATP [cytosol] + CoA [cytosol] + H+ [extracellular space] + Myristic acid [extracellular space] => PPi [cytosol] + 2 H+ [cytosol] + AMP [cytosol] + Myristoyl-CoA [cytosol]. fatty-acid-CoA ligase (tetradecanoate transport via vectoral Co-A coupling) (EC 6.2.1.2, 6.2.1.3), encoded by contig_201_pilon_pilon_773560_771998.
- H2O + Myristoyl-CoA => H+ + CoA + Myristic acid in the cytosol. myristoyl-CoA hydrolase (EC 3.1.2.2), no gene assigned.
- ATP + CoA + Myristic acid => PPi + H+ + AMP + Myristoyl-CoA in the cytosol. acyl-coenzyme A ligase (EC 6.2.1.2, 6.2.1.3), encoded by contig_201_pilon_pilon_773560_771998.
- ATP [cytosol] + CoA [cytosol] + H+ [extracellular space] + tetradecenoate [extracellular space] => PPi [cytosol] + H+ [cytosol] + AMP [cytosol] + Tetradecenoyl-CoA [cytosol]. fatty-acid-CoA ligase (tetradecenoate transport via vectoral Co-A coupling) (EC 6.2.1.2, 6.2.1.3), encoded by contig_201_pilon_pilon_773560_771998.
- ATP [cytosol] + CoA [cytosol] + H+ [extracellular space] + Palmitate [extracellular space] => PPi [cytosol] + 2 H+ [cytosol] + AMP [cytosol] + Palmitoyl-CoA [cytosol]. fatty-acid-CoA ligase (hexadecanoate transport via vectoral Co-A coupling) (EC 6.2.1.2, 6.2.1.3), encoded by contig_201_pilon_pilon_773560_771998.
- H2O + Palmitoyl-CoA => H+ + CoA + Palmitate in the cytosol. Palmitoyl-CoA hydrolase (EC 3.1.2.2), no gene assigned.
- ATP + CoA + Palmitate => PPi + H+ + AMP + Palmitoyl-CoA in the cytosol. Palmitate:CoA ligase (AMP-forming) (EC 6.2.1.2, 6.2.1.3), encoded by contig_201_pilon_pilon_773560_771998.
- ATP [cytosol] + CoA [cytosol] + H+ [extracellular space] + hexadecenoate [extracellular space] => PPi [cytosol] + H+ [cytosol] + AMP [cytosol] + Hexadecenoyl-CoA [cytosol]. fatty-acid-CoA ligase (hexadecenoate transport via vectoral Co-A coupling) (EC 6.2.1.2, 6.2.1.3), encoded by contig_201_pilon_pilon_773560_771998.
- ATP [cytosol] + CoA [cytosol] + H+ [extracellular space] + ocdca [extracellular space] => PPi [cytosol] + 2 H+ [cytosol] + AMP [cytosol] + strcoa [cytosol]. fatty-acid-CoA ligase (octadecanoate transport via vectoral Co-A coupling) (EC 6.2.1.2, 6.2.1.3), encoded by contig_201_pilon_pilon_773560_771998.
- H2O + strcoa => H+ + CoA + ocdca in the cytosol. Stearoyl-CoA hydrolase (EC 3.1.2.2), no gene assigned.
- ATP + CoA + ocdca => PPi + H+ + AMP + strcoa in the cytosol. acyl-coenzyme A ligase (EC 6.2.1.2, 6.2.1.3), encoded by contig_201_pilon_pilon_773560_771998.
- ATP [cytosol] + CoA [cytosol] + H+ [extracellular space] + octadecenoate [extracellular space] => PPi [cytosol] + H+ [cytosol] + AMP [cytosol] + Octadecenoyl-CoA [cytosol]. fatty-acid-CoA ligase (octadecenoate transport via vectoral Co-A coupling) (EC 6.2.1.2, 6.2.1.3), encoded by contig_201_pilon_pilon_773560_771998.
- ATP [cytosol] + CoA [cytosol] + H+ [extracellular space] + Hexanoate [extracellular space] => PPi [cytosol] + 2 H+ [cytosol] + AMP [cytosol] + Hexanoyl-CoA [cytosol]. fatty-acid-CoA ligase (hexanoate transport via vectoral Co-A coupling) (EC 6.2.1.2, 6.2.1.3), encoded by contig_201_pilon_pilon_773560_771998.
- ATP [cytosol] + CoA [cytosol] + H+ [extracellular space] + octanoate [extracellular space] => PPi [cytosol] + 2 H+ [cytosol] + AMP [cytosol] + Octanoyl-CoA [cytosol]. fatty-acid-CoA ligase (octanoate transport via vectoral Co-A coupling) (EC 6.2.1.2, 6.2.1.3), encoded by contig_201_pilon_pilon_773560_771998.
- ATP + CoA + octanoate => PPi + H+ + AMP + Octanoyl-CoA in the cytosol. octanoyl-CoA ligase (EC 6.2.1.2, 6.2.1.3), encoded by contig_201_pilon_pilon_773560_771998.
- ATP + CoA + octadecynoate => PPi + AMP + Octadecynoyl-CoA in the cytosol. fatty-acid--CoA ligase (octadecynoate) (EC 6.2.1.2, 6.2.1.3), encoded by contig_201_pilon_pilon_773560_771998.
- ATP + CoA + Fatty acid (Iso-C16:1) <=> PPi + H+ + AMP + Iso-C16:1 CoA in the cytosol. fatty-acid--CoA ligase (Iso-C16:1) (EC 6.2.1.2, 6.2.1.3), encoded by contig_201_pilon_pilon_773560_771998.
- ATP + CoA + Fatty acid (Anteiso-C17:1) <=> PPi + H+ + AMP + Anteiso-C17:1 CoA in the cytosol. fatty-acid--CoA ligase (anteiso-C17:1) (EC 6.2.1.2, 6.2.1.3), encoded by contig_201_pilon_pilon_773560_771998.
- ATP + CoA + Fatty acid (Iso-C17:1) <=> PPi + H+ + AMP + Iso-C17:1 CoA in the cytosol. fatty-acid--CoA ligase (Iso-C17:1) (EC 6.2.1.2, 6.2.1.3), encoded by contig_201_pilon_pilon_773560_771998.
- ATP + CoA + fa1 => PPi + AMP + Iso-C14:0 CoA in the cytosol. fatty-acid--CoA ligase (Iso-C14:0) (EC 6.2.1.2, 6.2.1.3), encoded by contig_201_pilon_pilon_773560_771998.
- ATP + CoA + fa4 => PPi + AMP + Anteiso-C15:0 CoA in the cytosol. fatty-acid--CoA ligase (anteiso-C15:0) (EC 6.2.1.2, 6.2.1.3), encoded by contig_201_pilon_pilon_773560_771998.
- ATP + CoA + fa3 => PPi + AMP + Iso-C15:0 CoA in the cytosol. fatty-acid--CoA ligase (Iso-C15:0) (EC 6.2.1.2, 6.2.1.3), encoded by contig_201_pilon_pilon_773560_771998.
- ATP + CoA + fa6 => PPi + AMP + Iso-C16:0 CoA in the cytosol. fatty-acid--CoA ligase (Iso-C16:0) (EC 6.2.1.2, 6.2.1.3), encoded by contig_201_pilon_pilon_773560_771998.
- ATP + CoA + fa11 => PPi + AMP + Iso-C17:0 CoA in the cytosol. fatty-acid--CoA ligase (Iso-C17:0) (EC 6.2.1.2, 6.2.1.3), encoded by contig_201_pilon_pilon_773560_771998.
- H2O + Icosanoyl-CoA => 2 H+ + CoA + Arachidic acid in the cytosol. Icosanoyl-CoA hydrolase (EC 3.1.2.2), no gene assigned.
- H2O + Oleoyl-CoA => H+ + CoA + Oleate in the cytosol. Oleoyl-CoA hydrolase (EC 3.1.2.2), no gene assigned.
- ATP + CoA + Oleate => PPi + H+ + AMP + cis-octadec-9-enoyl-coa in the cytosol. acyl coa transferase (c18:1(c9)) (EC 6.2.1.2, 6.2.1.3), encoded by contig_201_pilon_pilon_773560_771998.
- H2O + Linoleoyl-CoA => 2 H+ + CoA + Linoleate in the cytosol. Linoleoyl-CoA hydrolase (EC 3.1.2.2), no gene assigned.
- H2O + alpha-Linolenoyl-CoA => 2 H+ + CoA + Linolenate in the cytosol. rxn11713 (EC 3.1.2.2), no gene assigned.
- H2O + (5Z,8Z,11Z,14Z,17Z)-Icosapentaenoyl-CoA => 2 H+ + CoA + Eicosapentaenoic acid in the cytosol. rxn11714 (EC 3.1.2.2), no gene assigned.
- H2O + (4Z,7Z,10Z,13Z,16Z,19Z)-Docosahexaenoyl-CoA => 2 H+ + CoA + Docosahexaenoic acid in the cytosol. rxn11715 (EC 3.1.2.2), no gene assigned.
- H2O + gamma-Linolenoyl-CoA => 2 H+ + CoA + Gamolenic acid in the cytosol. rxn11716 (EC 3.1.2.2), no gene assigned.
- H2O + 8,11,14-Icosatrienoyl-CoA => 2 H+ + CoA + 8,11,14-Icosatrienoate in the cytosol. rxn11717 (EC 3.1.2.2), no gene assigned.
- H2O + Arachidonyl-CoA => 2 H+ + CoA + Arachidonate in the cytosol. rxn11718 (EC 3.1.2.2), no gene assigned.